Folate metabolism in Yersinia enterocolitica subsp enterocolitica WA 314
Subsystem of AGORA2 Yersinia enterocolitica subsp enterocolitica WA 314, a genome-scale metabolic model of Yersinia enterocolitica subsp enterocolitica WA 314, version 2.01. It holds 30 reactions and 33 genes.

reaction | equation | compartment | EC | gene rule | PMID
ADCS: 4-amino-4-deoxychorismate synthase | chorismate + L-glutamine -> 4-amino-4-deoxychorismate + L-glutamate | cytosol | 2.6.1.85 | 1194086.3.1774_22.peg or 1194086.3.3363_21.peg | -
ADCL: 4-aminobenzoate synthase | 4-amino-4-deoxychorismate -> 4-Aminobenzoate + H+ + Pyruvate | cytosol | 4.1.3.38 | 1194086.3.1870.peg | -
DHPS: dihydropteroate synthase | 2-Amino-4-hydroxy-6-hydroxymethyl-7,8-dihydropteridine + 4-Aminobenzoate -> Dihydropteroate + H2O | cytosol | 2.5.1.15 | (WP_005175400.1 or YWA314_RS02445) or WP_005171024.1 | -
DHFS: dihydrofolate synthase | ATP + Dihydropteroate + L-glutamate -> ADP + 7,8-Dihydrofolate + H+ + phosphate | cytosol | 6.3.2.12 | 1194086.3.2236_11_19.peg | -
DHFOR2: dihydrofolate reductase | 7,8-Dihydrofolate + NADP+ <-> Folate + NADPH | cytosol | 1.5.1.3 | YWA314_RS19755 or WP_005171661.1 or WP_005166996.1 | -
DHFR: Dihydrofolate Reductase | 7,8-Dihydrofolate + H+ + NADPH <-> NADP+ + 5,6,7,8-Tetrahydrofolate | cytosol | 1.5.1.3 | 1194086.3.104_12.peg | -
5MTHFGLUNFT: 5-Formyltetrahydrofolate:L-glutamate N-formiminotransferase | 5-formyltetrahydrofolate(2-) + L-glutamate <-> H+ + N-Formyl-L-glutamate + 5,6,7,8-Tetrahydrofolate | cytosol | - | WP_005174602.1 or YWA314_RS04670 | -
FPGS_tm: TetrahydrofolateL-glutamate gamma-ligase (ADP-forming) | ATP + L-glutamate + 5,6,7,8-Tetrahydrofolate -> ADP + H+ + phosphate + Tetrahydrofolyl-[Glu](2) | cytosol | 6.3.2.17 | 1194086.3.2236_11_19.peg | -
FTHFL: Formate-Tetrahydrofolate Ligase | ATP + Formate + 5,6,7,8-Tetrahydrofolate -> 10-Formyltetrahydrofolate + ADP + phosphate | cytosol | 6.3.2.17 | YWA314_RS12905 or WP_005169876.1 | -
FPGS7: Folylpolyglutamate Synthetase (10Fthf) | 10-Formyltetrahydrofolate + ATP + 4 L-glutamate -> 10-formyltetrahydrofolate-[Glu](5) + ADP + 3 H2O + H+ + phosphate | cytosol | 6.3.2.17 | YWA314_RS09710 and YWA314_RS09710 | -
FTHFD: formyltetrahydrofolate deformylase | 10-Formyltetrahydrofolate + H2O -> Formate + H+ + 5,6,7,8-Tetrahydrofolate | cytosol | 3.5.1.10 | YWA314_RS14105 or WP_005166151.1 | -
GLUFORT: Glutamate formiminotransferase (EC 2.1.2.5) @ Glutamate formyltransferase | 5-Formiminotetrahydrofolate + L-glutamate <-> N-Formimidoyl-L-glutamate + H+ + 5,6,7,8-Tetrahydrofolate | cytosol | 2.1.2.5 | WP_005174602.1 or YWA314_RS04670 | -
GLYCL: Glycine Cleavage System | Glycine + NAD+ + 5,6,7,8-Tetrahydrofolate -> CO2 + 5,10-Methylenetetrahydrofolate + NADH + Ammonium | cytosol | 2.1.2.10 | WP_005171864.1 or (YWA314_RS08805 or WP_005172390.1) | -
METFR: methylenetetrahydrofolate reductase NADPH2 | 5-Methyltetrahydrofolate + NADP+ <-> 2 H+ + 5,10-Methylenetetrahydrofolate + NADPH | cytosol | 1.5.1.20 | YWA314_RS01500 or WP_005175827.1 | -
MTHFD: Methylenetetrahydrofolate Dehydrogenase (NADP) | 5,10-Methylenetetrahydrofolate + NADP+ <-> 5,10-Methenyltetrahydrofolate + NADPH | cytosol | 1.5.1.5 | YWA314_RS17700 and YWA314_RS17700 | -
FOMETR: aminomethyltransferase | 5-formyltetrahydrofolate(2-) + H+ <-> H2O + 5,10-Methenyltetrahydrofolate | cytosol | - | WP_005172390.1 or YWA314_RS08805 | -
MTHFC: Methenyltetrahydrofolate Cyclohydrolase | H2O + 5,10-Methenyltetrahydrofolate <-> 10-Formyltetrahydrofolate + H+ | cytosol | 3.5.4.9 | (WP_005169876.1 or YWA314_RS12905) or (YWA314_RS17700 and YWA314_RS17700) | -
THFHL: rxn03005 | N2-Formyl-N1-(5-phospho-D-ribosyl)glycinamide + 2 H+ + 5,6,7,8-Tetrahydrofolate <-> N1-(5-Phospho-D-ribosyl)glycinamide + H2O + 5,10-Methenyltetrahydrofolate | cytosol | - | WP_005172390.1 or YWA314_RS08805 | -
FOLD3: dihydropteroate synthase | 2-Amino-4-hydroxy-6-hydroxymethyl-7,8-dihydropteridine diphosphate + 4-Aminobenzoate -> Dihydropteroate + Diphosphate | cytosol | 2.5.1.15 | 1194086.3.3759.peg | -
AKP1: alkaline phosphatase (Dihydroneopterin) | 7,8-dihydroneopterin 3-triphosphate(4-) + 3 H2O -> Dihydroneopterin + 2 H+ + 3 phosphate | cytosol | 3.1.3.1 | YWA314_RS13255 or WP_005169683.1 | -
DHNPA: dihydroneopterin aldolase | Dihydroneopterin -> 2-Amino-4-hydroxy-6-hydroxymethyl-7,8-dihydropteridine + glycolaldehyde | cytosol | 4.1.2.25 | 1194086.3.3030_7.peg | -
HPPK: 2-amino-4-hydroxy-6-hydroxymethyldihydropteridine diphosphokinase | 2-Amino-4-hydroxy-6-hydroxymethyl-7,8-dihydropteridine + ATP -> 2-Amino-4-hydroxy-6-hydroxymethyl-7,8-dihydropteridine diphosphate + AMP + H+ | cytosol | 2.7.6.3 | 1194086.3.196.peg | -
DAPMDH: Meso-diaminopimelate D-dehydrogenase | meso-2,6-Diaminoheptanedioate + H2O + NADP+ <-> H+ + L-2-Amino-6-oxopimelate + NADPH + Ammonium | cytosol | 1.4.1.16 | 1194086.3.2745.peg | -
DNTPPA: Dihydroneopterin triphosphate pyrophosphatase | 7,8-dihydroneopterin 3-triphosphate(4-) + H2O -> Dihydroneopterin monophosphate + H+ + Diphosphate | cytosol | 3.6.1.- | - | -
DNMPPA: Dihydroneopterin monophosphate dephosphorylase | Dihydroneopterin monophosphate + H2O -> Dihydroneopterin + phosphate | cytosol | 3.6.1.- | - | -
FTHFCL: 5-Formethyltetrahydrofolate Cyclo-Ligase | 5-formyltetrahydrofolate(2-) + ATP -> ADP + 5,10-Methenyltetrahydrofolate + phosphate | cytosol | 6.3.3.2 | YWA314_RS06990 or WP_005173520.1 | -
r0120: GTP 7, 8-8, 9-Dihydrolase | GTP + H2O -> Formamidopyrimidine nucleoside triphosphate | cytosol | 3.5.4.16 | YWA314_RS16485 | -
r0775: Formamidopyrimidine Nucleoside Triphosphate 7, 8-8, 9-Dihydrolase | Formamidopyrimidine nucleoside triphosphate + H2O -> 2,5-Diaminopyrimidine nucleoside triphosphate + Formate + H+ | cytosol | 3.5.4.16 | YWA314_RS16485 | -
r0777: GTP 7, 8-8, 9-Dihydrolase | 2,5-Diaminopyrimidine nucleoside triphosphate -> 2,5-Diamino-6-(5-triphosphoryl-3,4-trihydroxy-2-oxopentyl)- amino-4-oxopyrimidine | cytosol | 3.5.4.16 | YWA314_RS16485 | -
r0708: 2-Amino-4-Hydroxy-6- (Erythro-1, 2, 3-Trihydroxypropyl) Dihydropteridine Triphosphate 7, 8-8, 9-Dihydrolase | 7,8-dihydroneopterin 3-triphosphate(4-) + H2O -> 2,5-Diamino-6-(5-triphosphoryl-3,4-trihydroxy-2-oxopentyl)- amino-4-oxopyrimidine | cytosol | 3.5.4.16 | YWA314_RS16485 | -